1386968.3 (emmamglass/PATHGENN): Vitamin B6 metabolism
Organism: Francisella tularensis subsp. novicida PA10-7858
8 reactions and 7 genes.
The model file names no subsystems; reactions are grouped by the subsystem or pathway that their identifiers have in BiGG, VMH, KEGG or MetaCyc, so a group may be only a fragment of its pathway.
The model names genes by KEGG entries, such as fcf:FNFX1_0514. These are probably homologs, not this organism's own genes.

1. O-Phospho-4-hydroxy-L-threonine phospho-lyase (adding water) (rxn03446_c), EC 4.2.3.1
   4-(Phosphonooxy)-threonine + H2O => 4-Hydroxy-L-threonine + Phosphate  (cytosol)
   Genes: fcf:FNFX1_0514 or ftn:FTN_1044

2. Rxnbwi-11.D (rxn38691_c), EC 2.7.1.35
   Pyridoxal + ATP <=> Pyridoxal phosphate + ADP + H+  (cytosol)
   Genes: ftn:FTN_0202

3. 2.7.1.35 (Plastidal) (rxn38692_c), EC 2.7.1.-
   Pyridoxol + ATP <=> Pyridoxine phosphate + ADP + H+  (cytosol)
   Genes: ftn:FTN_0202

4. 2.7.1.35 (Plastidal) (rxn38694_c)
   PM + ATP <=> Pyridoxamine phosphate + ADP + H+  (cytosol)
   Genes: ftn:FTN_0202

5. NAD-dependent threonine 4-phosphate dehydrogenase (rxn03951_c), EC 1.1.1.262
   NAD + 4-(Phosphonooxy)-threonine <=> 2-Amino-3-oxo-4-phosphonooxybutyrate + NADH + H+  (cytosol)
   Genes: rhj:HZY79_12550

6. rxn05116 (rxn05116_c)
   H+ + 2-Amino-3-oxo-4-phosphonooxybutyrate => 3-Amino-2-oxopropyl phosphate + CO2  (cytosol)
   Genes: rhj:HZY79_12550

7. pyridoxine 5'-phosphate synthase (rxn04070_c), EC 2.6.99.2
   3-Amino-2-oxopropyl phosphate + 1-deoxy-D-xylulose5-phosphate => 2 H2O + Phosphate + H+ + Pyridoxine phosphate  (cytosol)
   Genes: ctt:CtCNB1_0984 or deo:CAY53_02290

8. O-Phospho-4-hydroxy-L-threonine:2-oxoglutarate aminotransferase (rxn03445_c), EC 2.6.1.52
   4-(Phosphonooxy)-threonine + 2-Oxoglutarate <=> 2-Oxo-3-hydroxy-4-phosphobutanoate + L-Glutamate  (cytosol)
   Genes: ftd:AS84_1574